Glycerophospholipid metabolism in Clostridium saccharoperbutylacetonicum N1-4(HMT) (part 2 of 2)
Subsystem of AGORA 1.03 Clostridium saccharoperbutylacetonicum N1-4(HMT), a genome-scale metabolic model of Clostridium saccharoperbutylacetonicum N1-4(HMT). It holds 186 reactions and 34 genes.

- CDP-1,2-dianteisoheptadecanoylglycerol (14-methyl-hexadecanoyl, anteiso-C17) + Glycerol 3-phosphate -> CMP + proton + Phosphatidylglycerophosphate (14-methyl-hexadecanoyl, anteiso-C17) in the cytosol. anteisoheptadecanoyl-CDPdiacylglycerolsn-glycerol-3-phosphate 3-phosphatidyltransferase, encoded by g.32397.CDS.1091.
- Water + Phosphatidylglycerophosphate (14-methyl-hexadecanoyl, anteiso-C17) -> Phosphatidylglycerol (14-methyl-hexadecanoyl, anteiso-C17) + hydrogenphosphate in the cytosol. anteisoheptadecanoyl-Phosphatidylglycerophosphate phosphohydrolase, encoded by g.32397.CDS.1818.
- CDP-1,2-dianteisoheptadecanoylglycerol (14-methyl-hexadecanoyl, anteiso-C17) + L-serine -> CMP + proton + Phosphatidylserine (14-methyl-hexadecanoyl, anteiso-C17) in the cytosol. anteisoheptadecanoyl-CDPdiacylglycerol-serine O-phosphatidyltransferase, encoded by g.32397.CDS.5745 or g.32397.CDS.1769.
- proton + Phosphatidylserine (14-methyl-hexadecanoyl, anteiso-C17) -> carbon dioxide + Phosphatidylethanolamine (14-methyl-hexadecanoyl, anteiso-C17) in the cytosol. anteisoheptadecanoyl-phosphatidylserine decarboxylase, encoded by g.32397.CDS.349.
- Water + 1,2-dianteisoheptadecanoyl-sn-glycerol 3-phosphate (14-methyl-hexadecanoyl, anteiso-C17) -> 1,2-Dianteisoheptadecanoyl-sn-glycerol + hydrogenphosphate in the cytosol. anteisoheptadecanoyl-phosphatidic acid phosphatase, no gene assigned.
- 1,2-Dianteisoheptadecanoyl-sn-glycerol + UDPglucose <-> proton + Monoglucosyl-1,2 dianteisoheptadecanoylglycerol + UDP in the cytosol. anteisoheptadecanoyl-UDP-glucosyltransferase (monoglucosyl), encoded by unknown gene.
- Monoglucosyl-1,2 dianteisoheptadecanoylglycerol + UDPglucose <-> Diglucosyl-1,2 dianteisoheptadecanoylglycerol + proton + UDP in the cytosol. anteisoheptadecanoyl-UDP-glucosyltransferase (diglucosyl), encoded by unknown gene.
- 1,2-Dianteisoheptadecanoyl-sn-glycerol + ATP -> ADP + proton + 1,2-dianteisoheptadecanoyl-sn-glycerol 3-phosphate (14-methyl-hexadecanoyl, anteiso-C17) in the cytosol. anteisoheptadecanoyl-Diacylglycerol kinase, encoded by g.32397.CDS.788.
- Glycerol 3-phosphate + proton + fa1coa,Iso-C14:0 CoA Isotetradecanoyl-CoA -> 1-isotetradecanoyl-sn-glycerol 3-phosphate (12-methyl-tridecanoyl, iso-C14) + Coenzyme A in the cytosol. isotetradecanoyl-glycerol-3-phosphate O-acyltransferase, encoded by g.32397.CDS.1752 and g.32397.CDS.3163.
- 1-isotetradecanoyl-sn-glycerol 3-phosphate (12-methyl-tridecanoyl, iso-C14) + fa1coa,Iso-C14:0 CoA Isotetradecanoyl-CoA -> Coenzyme A + proton + 1,2-diisotetradecanoyl-sn-glycerol 3-phosphate (12-methyl-tridecanoyl, iso-C14) in the cytosol. isotetradecanoyl-1-acylglycerol-3-phosphate O-acyltransferase, encoded by g.32397.CDS.3320 or g.32397.CDS.5048 or g.32397.CDS.5534.
- CTP + proton + 1,2-diisotetradecanoyl-sn-glycerol 3-phosphate (12-methyl-tridecanoyl, iso-C14) -> CDP-1,2-diisotetradecanoylglycerol (12-methyl-tridecanoyl, iso-C14) + Diphosphate in the cytosol. isotetradecanoyl-phosphatidate cytidylyltransferase, encoded by g.32397.CDS.1461.
- CDP-1,2-diisotetradecanoylglycerol (12-methyl-tridecanoyl, iso-C14) + Glycerol 3-phosphate -> CMP + proton + Phosphatidylglycerophosphate (12-methyltridecanoyl, iso-C14) in the cytosol. isotetradecanoyl-CDPdiacylglycerolsn-glycerol-3-phosphate 3-phosphatidyltransferase, encoded by g.32397.CDS.1091.
- Water + Phosphatidylglycerophosphate (12-methyltridecanoyl, iso-C14) -> Phosphatidylglycerol (12-methyltridecanoyl, iso-C14) + hydrogenphosphate in the cytosol. isotetradecanoyl-Phosphatidylglycerophosphate phosphohydrolase, encoded by g.32397.CDS.1818.
- CDP-1,2-diisotetradecanoylglycerol (12-methyl-tridecanoyl, iso-C14) + L-serine -> CMP + proton + Phosphatidylserine (12-methyl-tridecanoyl, iso-C14) in the cytosol. isotetradecanoyl-CDPdiacylglycerol-serine O-phosphatidyltransferase, encoded by g.32397.CDS.1769 or g.32397.CDS.5745.
- proton + Phosphatidylserine (12-methyl-tridecanoyl, iso-C14) -> carbon dioxide + Phosphatidylethanolamine (12-methyl-tridecanoyl, iso-C14) in the cytosol. isotetradecanoyl-phosphatidylserine decarboxylase, encoded by g.32397.CDS.349.
- Glycerol 3-phosphate + proton + fa3coa,Iso-C15:0 CoA Isopentadecanoyl-CoA -> 1-isopentadecanoyl-sn-glycerol 3-phosphate (13-methyl-tetradecanoyl, iso-C15) + Coenzyme A in the cytosol. isopentadecanoyl-glycerol-3-phosphate O-acyltransferase, encoded by g.32397.CDS.3163 and g.32397.CDS.1752.
- 1-isopentadecanoyl-sn-glycerol 3-phosphate (13-methyl-tetradecanoyl, iso-C15) + fa3coa,Iso-C15:0 CoA Isopentadecanoyl-CoA -> Coenzyme A + proton + 1,2-diisopentadecanoyl-sn-glycerol 3-phosphate (13-methyl-tetradecanoyl, iso-C15) in the cytosol. isopentadecanoyl-1-acylglycerol-3-phosphate O-acyltransferase, encoded by g.32397.CDS.3320 or g.32397.CDS.5048 or g.32397.CDS.5534.
- CTP + proton + 1,2-diisopentadecanoyl-sn-glycerol 3-phosphate (13-methyl-tetradecanoyl, iso-C15) -> CDP-1,2-diisopentadecanoylglycerol (13-methyl-tetradecanoyl, iso-C15) + Diphosphate in the cytosol. isopentadecanoyl-phosphatidate cytidylyltransferase, encoded by g.32397.CDS.1461.
- CDP-1,2-diisopentadecanoylglycerol (13-methyl-tetradecanoyl, iso-C15) + Glycerol 3-phosphate -> CMP + proton + Phosphatidylglycerophosphate (13-methyltetradecanoyl, iso-C15) in the cytosol. isopentadecanoyl-CDPdiacylglycerolsn-glycerol-3-phosphate 3-phosphatidyltransferase, encoded by g.32397.CDS.1091.
- Water + Phosphatidylglycerophosphate (13-methyltetradecanoyl, iso-C15) -> Phosphatidylglycerol (13-methyltetradecanoyl, iso-C15) + hydrogenphosphate in the cytosol. isopentadecanoyl-Phosphatidylglycerophosphate phosphohydrolase, encoded by g.32397.CDS.1818.
- CDP-1,2-diisopentadecanoylglycerol (13-methyl-tetradecanoyl, iso-C15) + L-serine -> CMP + proton + Phosphatidylserine (13-methyl-tetradecanoyl, iso-C15) in the cytosol. isopentadecanoyl-CDPdiacylglycerol-serine O-phosphatidyltransferase, encoded by g.32397.CDS.1769 or g.32397.CDS.5745.
- proton + Phosphatidylserine (13-methyl-tetradecanoyl, iso-C15) -> carbon dioxide + Phosphatidylethanolamine (13-methyl-tetradecanoyl, iso-C15) in the cytosol. isopentadecanoyl-phosphatidylserine decarboxylase, encoded by g.32397.CDS.349.
- Glycerol 3-phosphate + proton + fa6coa,Iso-C16:0 CoA Isohexadecanoyl-CoA -> 1-isohexadecanoyl-sn-glycerol 3-phosphate (14-methyl-pentadecanoyl, iso-C16) + Coenzyme A in the cytosol. isohexadecanoyl-glycerol-3-phosphate O-acyltransferase, encoded by g.32397.CDS.1752 and g.32397.CDS.3163.
- 1-isohexadecanoyl-sn-glycerol 3-phosphate (14-methyl-pentadecanoyl, iso-C16) + fa6coa,Iso-C16:0 CoA Isohexadecanoyl-CoA -> Coenzyme A + proton + 1,2-diisohexadecanoyl-sn-glycerol 3-phosphate (14-methyl-pentadecanoyl, iso-C16) in the cytosol. isohexadecanoyl-1-acylglycerol-3-phosphate O-acyltransferase, encoded by g.32397.CDS.5048 or g.32397.CDS.5534 or g.32397.CDS.3320.
- CTP + proton + 1,2-diisohexadecanoyl-sn-glycerol 3-phosphate (14-methyl-pentadecanoyl, iso-C16) -> CDP-1,2-diisohexadecanoylglycerol (14-methyl-pentadecanoyl, iso-C16) + Diphosphate in the cytosol. isohexadecanoyl-phosphatidate cytidylyltransferase, encoded by g.32397.CDS.1461.
- CDP-1,2-diisohexadecanoylglycerol (14-methyl-pentadecanoyl, iso-C16) + Glycerol 3-phosphate -> CMP + proton + Phosphatidylglycerophosphate (14-methylpentadecanoyl, iso-C16) in the cytosol. isohexadecanoyl-CDPdiacylglycerolsn-glycerol-3-phosphate 3-phosphatidyltransferase, encoded by g.32397.CDS.1091.
- Water + Phosphatidylglycerophosphate (14-methylpentadecanoyl, iso-C16) -> Phosphatidylglycerol (14-methylpentadecanoyl, iso-C16) + hydrogenphosphate in the cytosol. isohexadecanoyl-Phosphatidylglycerophosphate phosphohydrolase, encoded by g.32397.CDS.1818.
- CDP-1,2-diisohexadecanoylglycerol (14-methyl-pentadecanoyl, iso-C16) + L-serine -> CMP + proton + Phosphatidylserine (14-methyl-pentadecanoyl, iso-C16) in the cytosol. isohexadecanoyl-CDPdiacylglycerol-serine O-phosphatidyltransferase, encoded by g.32397.CDS.1769 or g.32397.CDS.5745.
- proton + Phosphatidylserine (14-methyl-pentadecanoyl, iso-C16) -> carbon dioxide + Phosphatidylethanolamine (14-methyl-pentadecanoyl, iso-C16) in the cytosol. isohexadecanoyl-phosphatidylserine decarboxylase, encoded by g.32397.CDS.349.
- Glycerol 3-phosphate + fa11coa, Iso-C17:0 CoA Isoheptadecanoyl-CoA -> 1-isoheptadecanoyl-sn-glycerol 3-phosphate (15-methyl-hexadecanoyl, iso-C17) + Coenzyme A in the cytosol. isoheptadecanoyl-glycerol-3-phosphate O-acyltransferase, encoded by g.32397.CDS.3163 and g.32397.CDS.1752.
- 1-isoheptadecanoyl-sn-glycerol 3-phosphate (15-methyl-hexadecanoyl, iso-C17) + fa11coa, Iso-C17:0 CoA Isoheptadecanoyl-CoA -> Coenzyme A + 1,2-diisoheptadecanoyl-sn-glycerol 3-phosphate (15-methyl-hexadecanoyl, iso-C17) in the cytosol. isoheptadecanoyl-1-acylglycerol-3-phosphate O-acyltransferase, encoded by g.32397.CDS.3320 or g.32397.CDS.5048 or g.32397.CDS.5534.
- CTP + proton + 1,2-diisoheptadecanoyl-sn-glycerol 3-phosphate (15-methyl-hexadecanoyl, iso-C17) -> CDP-1,2-diisoheptadecanoylglycerol (15-methyl-hexadecanoyl, iso-C17) + Diphosphate in the cytosol. isoheptadecanoyl-phosphatidate cytidylyltransferase, encoded by g.32397.CDS.1461.
- CDP-1,2-diisoheptadecanoylglycerol (15-methyl-hexadecanoyl, iso-C17) + Glycerol 3-phosphate -> CMP + proton + Phosphatidylglycerophosphate (15-methyl-hexadecanoyl, iso-C17) in the cytosol. isoheptadecanoyl-CDPdiacylglycerolsn-glycerol-3-phosphate 3-phosphatidyltransferase, encoded by g.32397.CDS.1091.
- Water + Phosphatidylglycerophosphate (15-methyl-hexadecanoyl, iso-C17) -> Phosphatidylglycerol (15-methyl-hexadecanoyl, iso-C17) + hydrogenphosphate in the cytosol. isoheptadecanoyl-Phosphatidylglycerophosphate phosphohydrolase, encoded by g.32397.CDS.1818.
- CDP-1,2-diisoheptadecanoylglycerol (15-methyl-hexadecanoyl, iso-C17) + L-serine -> CMP + proton + Phosphatidylserine (15-methyl-hexadecanoyl, iso-C17) in the cytosol. isoheptadecanoyl-CDPdiacylglycerol-serine O-phosphatidyltransferase, encoded by g.32397.CDS.5745 or g.32397.CDS.1769.
- proton + Phosphatidylserine (15-methyl-hexadecanoyl, iso-C17) -> carbon dioxide + Phosphatidylethanolamine (15-methyl-hexadecanoyl, iso-C17) in the cytosol. isoheptadecanoyl-phosphatidylserine decarboxylase, encoded by g.32397.CDS.349.
- Water + 1,2-diisoheptadecanoyl-sn-glycerol 3-phosphate (15-methyl-hexadecanoyl, iso-C17) -> 1,2-Diisoheptadecanoyl-sn-glycerol + hydrogenphosphate in the cytosol. isoheptadecanoyl-phosphatidic acid phosphatase, no gene assigned.
- 1,2-Diisoheptadecanoyl-sn-glycerol + ATP -> ADP + proton + 1,2-diisoheptadecanoyl-sn-glycerol 3-phosphate (15-methyl-hexadecanoyl, iso-C17) in the cytosol. isoheptadecanoyl-Diacylglycerol kinase, encoded by g.32397.CDS.788.
- CTP + Glycerol 3-phosphate + proton -> CDPglycerol + Diphosphate in the cytosol. glycerol-3-phosphate cytidylyltransferase (EC 2.7.7.39), encoded by unknown gene.
- Flavin adenine dinucleotide oxidized + Glycerol 3-phosphate -> Dihydroxyacetone phosphate + Flavin adenine dinucleotide reduced in the cytosol. glycerol 3 phosphate dehydrogenase FAD irreversible, encoded by g.32397.CDS.275 or g.32397.CDS.435.
- CDP-1,2-ditetradecanoylglycerol + L-serine -> CMP + proton + phosphatidylserine (ditetradecanoyl, n-C14:0) in the cytosol. Phosphatidylserine syntase (n-C14:0), encoded by g.32397.CDS.5745 or g.32397.CDS.1769.
- proton + phosphatidylserine (ditetradecanoyl, n-C14:0) -> carbon dioxide + phosphatidylethanolamine (ditetradecanoyl, n-C14:0) in the cytosol. Phosphatidylserine decarboxylase (n-C14:0), encoded by g.32397.CDS.349.
- Acetyl-CoA + Water + 2,3,4,5-Tetrahydrodipicolinate <-> N Acetyl L 2 amino 6 oxopimelate + Coenzyme A in the cytosol. apolipoprotein N acyl transferase, encoded by g.32397.CDS.3112 or g.32397.CDS.5522.
- 1,2-Diacyl-sn-glycerol (didodecanoyl, n-C12:0) + ATP -> ADP + proton + 1,2-didodecanoyl-sn-glycerol 3-phosphate in the cytosol. diacylglycerol kinase (n-C12:0), encoded by g.32397.CDS.788.
- 1,2-Diacyl-sn-glycerol (ditetradecanoyl, n-C14:0) + ATP -> ADP + proton + 1,2-ditetradecanoyl-sn-glycerol 3-phosphate in the cytosol. diacylglycerol kinase (n-C14:0), encoded by g.32397.CDS.788.
- 1,2-Diacyl-sn-glycerol (ditetradec-7-enoyl, n-C14:1) + ATP -> ADP + proton + 1,2-ditetradec-7-enoyl-sn-glycerol 3-phosphate in the cytosol. diacylglycerol kinase (n-C14:1), encoded by g.32397.CDS.788.
- 1,2-Diacyl-sn-glycerol (dihexadecanoyl, n-C16:0) + ATP -> ADP + proton + 1,2-dihexadecanoyl-sn-glycerol 3-phosphate in the cytosol. diacylglycerol kinase (n-C16:0) (EC 2.7.1.107), encoded by g.32397.CDS.788.
- 1,2-Diacyl-sn-glycerol (dihexadec-9-enoyl, n-C16:1) + ATP -> ADP + proton + 1,2-dihexadec-9-enoyl-sn-glycerol 3-phosphate in the cytosol. diacylglycerol kinase (n-C16:1), encoded by g.32397.CDS.788.
- 1,2-Diacyl-sn-glycerol (dioctadecanoyl, n-C18:0) + ATP -> ADP + proton + 1,2-dioctadecanoyl-sn-glycerol 3-phosphate in the cytosol. diacylglycerol kinase (n-C18:0), encoded by g.32397.CDS.788.
- 1,2-Diacyl-sn-glycerol (dioctadec-11-enoyl, n-C18:1) + ATP -> ADP + proton + 1,2-dioctadec-11-enoyl-sn-glycerol 3-phosphate in the cytosol. diacylglycerol kinase (n-C18:1), encoded by g.32397.CDS.788.
- sn-Glycero-3-phosphocholine + Water -> Choline + Glycerol 3-phosphate + proton in the cytosol. Glycerophosphodiester Phosphodiesterase (Glycerophosphocholine) (EC 3.1.4.2, 3.1.4.46), encoded by g.32397.CDS.4018.
- 1,2-Dianteisopentadecanoyl-sn-glycerol + ATP -> ADP + proton + 1,2-dianteisopentadecanoyl-sn-glycerol 3-phosphate (12-methyl-tetradecanoyl, anteiso-C15) in the cytosol. anteisopentadecanoyl-Diacylglycerol kinase, encoded by g.32397.CDS.788.
- 1,2-Diisohexadecanoyl-sn-glycerol + ATP -> ADP + proton + 1,2-diisohexadecanoyl-sn-glycerol 3-phosphate (14-methyl-pentadecanoyl, iso-C16) in the cytosol. isohexadecanoyl-Diacylglycerol kinase, encoded by g.32397.CDS.788.
- 1,2-Diisopentadecanoyl-sn-glycerol + ATP -> ADP + proton + 1,2-diisopentadecanoyl-sn-glycerol 3-phosphate (13-methyl-tetradecanoyl, iso-C15) in the cytosol. isopentadecanoyl-Diacylglycerol kinase, encoded by g.32397.CDS.788.
- 1,2-Diisotetradecanoyl-sn-glycerol + ATP -> ADP + proton + 1,2-diisotetradecanoyl-sn-glycerol 3-phosphate (12-methyl-tridecanoyl, iso-C14) in the cytosol. isotetradecanoyl-Diacylglycerol kinase, encoded by g.32397.CDS.788.
- 1-Acyl-sn-glycero-3-phosphoethanolamine (n-C12:0) + Water -> laurate + sn-Glycero-3-phosphoethanolamine + proton in the cytosol. Lysophospholipase L1 (2-acylglycerophosphoethanolamine, n-C12:0), encoded by g.32397.CDS.5723 or g.32397.CDS.3598.
- sn-Glycero-3-phosphoethanolamine + Water -> Ethanolamine + Glycerol 3-phosphate + proton in the cytosol. Glycerophosphodiester phosphodiesterase (Glycerophosphoethanolamine) (EC 3.1.4.2, 3.1.4.46), encoded by g.32397.CDS.4018.
- 1-Acyl-sn-glycero-3-phosphoethanolamine (n-C14:0) + Water -> sn-Glycero-3-phosphoethanolamine + proton + tetradecanoate (n-C14:0) in the cytosol. Lysophospholipase L1 (2-acylglycerophosphoethanolamine, n-C14:0), encoded by g.32397.CDS.5723 or g.32397.CDS.3598.
- 1-Acyl-sn-glycero-3-phosphoethanolamine (n-C14:1) + Water -> sn-Glycero-3-phosphoethanolamine + proton + tetradecenoate (n-C14:1) in the cytosol. Lysophospholipase L1 (2-acylglycerophosphoethanolamine, n-C14:1), encoded by g.32397.CDS.5723 or g.32397.CDS.3598.
- 1-Acyl-sn-glycero-3-phosphoethanolamine (n-C16:0) + Water -> sn-Glycero-3-phosphoethanolamine + proton + Hexadecanoate (n-C16:0) in the cytosol. Lysophospholipase L1 (2-acylglycerophosphoethanolamine, n-C16:0), encoded by g.32397.CDS.5723 or g.32397.CDS.3598.
- 1-Acyl-sn-glycero-3-phosphoethanolamine (n-C16:1) + Water -> sn-Glycero-3-phosphoethanolamine + proton + Hexadecenoate (n-C16:1) in the cytosol. Lysophospholipase L1 (2-acylglycerophosphoethanolamine, n-C16:1), encoded by g.32397.CDS.5723 or g.32397.CDS.3598.
- 1-Acyl-sn-glycero-3-phosphoethanolamine (n-C18:0) + Water -> sn-Glycero-3-phosphoethanolamine + proton + octadecanoate (n-C18:0) in the cytosol. Lysophospholipase L1 (2-acylglycerophosphoethanolamine, n-C18:0), encoded by g.32397.CDS.5723 or g.32397.CDS.3598.
- 1-Acyl-sn-glycero-3-phosphoethanolamine (n-C18:1) + Water -> sn-Glycero-3-phosphoethanolamine + proton + octadecenoate (n-C18:1) in the cytosol. Lysophospholipase L1 (2-acylglycerophosphoethanolamine, n-C18:1), encoded by g.32397.CDS.5723 or g.32397.CDS.3598.
- 1-Acyl-sn-glycero-3-phosphoglycerol (n-C12:0) + Water -> laurate + Glycerophosphoglycerol + proton in the cytosol. Lysophospholipase L1 (2-acylglycerophosphoglycerol, n-C12:0), encoded by g.32397.CDS.5723 or g.32397.CDS.3598.
- Glycerophosphoglycerol + Water -> Glycerol 3-phosphate + Glycerol + proton in the cytosol. Glycerophosphodiester phosphodiesterase (Glycerophosphoglycerol) (EC 3.1.4.46), encoded by g.32397.CDS.4018.
- 1-Acyl-sn-glycero-3-phosphoglycerol (n-C14:0) + Water -> Glycerophosphoglycerol + proton + tetradecanoate (n-C14:0) in the cytosol. Lysophospholipase L1 (2-acylglycerophosphoglycerol, n-C14:0), encoded by g.32397.CDS.5723 or g.32397.CDS.3598.
- 1-Acyl-sn-glycero-3-phosphoglycerol (n-C14:1) + Water -> Glycerophosphoglycerol + proton + tetradecenoate (n-C14:1) in the cytosol. Lysophospholipase L1 (2-acylglycerophosphoglycerol, n-C14:1), encoded by g.32397.CDS.5723 or g.32397.CDS.3598.
- 1-Acyl-sn-glycero-3-phosphoglycerol (n-C16:0) + Water -> Glycerophosphoglycerol + proton + Hexadecanoate (n-C16:0) in the cytosol. Lysophospholipase L1 (2-acylglycerophosphoglycerol, n-C16:0), encoded by g.32397.CDS.5723 or g.32397.CDS.3598.
- 1-Acyl-sn-glycero-3-phosphoglycerol (n-C16:1) + Water -> Glycerophosphoglycerol + proton + Hexadecenoate (n-C16:1) in the cytosol. Lysophospholipase L1 (2-acylglycerophosphoglycerol, n-C16:1), encoded by g.32397.CDS.5723 or g.32397.CDS.3598.
- 1-Acyl-sn-glycero-3-phosphoglycerol (n-C18:0) + Water -> Glycerophosphoglycerol + proton + octadecanoate (n-C18:0) in the cytosol. Lysophospholipase L1 (2-acylglycerophosphoglycerol, n-C18:0), encoded by g.32397.CDS.5723 or g.32397.CDS.3598.
- 1-Acyl-sn-glycero-3-phosphoglycerol (n-C18:1) + Water -> Glycerophosphoglycerol + proton + octadecenoate (n-C18:1) in the cytosol. Lysophospholipase L1 (2-acylglycerophosphoglycerol, n-C18:1), encoded by g.32397.CDS.5723 or g.32397.CDS.3598.
- 2-dodecanoyl-sn-glycerol 3-phosphate + Water -> laurate + Glycerol 3-phosphate + 2 proton in the cytosol. Lysophospholipase L2 (2-acylglycerophosphotidate, n-C12:0) (EC 3.1.1.5), encoded by g.32397.CDS.5723 or g.32397.CDS.3598.
- 2-tetradecanoyl-sn-glycerol 3-phosphate + Water -> Glycerol 3-phosphate + 2 proton + tetradecanoate (n-C14:0) in the cytosol. Lysophospholipase L2 (2-acylglycerophosphotidate, n-C14:0) (EC 3.1.1.5), encoded by g.32397.CDS.5723 or g.32397.CDS.3598.
- 2-tetradec-7-enoyl-sn-glycerol 3-phosphate + Water -> Glycerol 3-phosphate + 2 proton + tetradecenoate (n-C14:1) in the cytosol. Lysophospholipase L2 (2-acylglycerophosphotidate, n-C14:1) (EC 3.1.1.5), encoded by g.32397.CDS.5723 or g.32397.CDS.3598.
- 2-hexadecanoyl-sn-glycerol 3-phosphate + Water -> Glycerol 3-phosphate + 2 proton + Hexadecanoate (n-C16:0) in the cytosol. Lysophospholipase L2 (2-acylglycerophosphotidate, n-C16:0) (EC 3.1.1.5), encoded by g.32397.CDS.5723 or g.32397.CDS.3598.
- 2-hexadec-9-enoyl-sn-glycerol 3-phosphate + Water -> Glycerol 3-phosphate + 2 proton + Hexadecenoate (n-C16:1) in the cytosol. Lysophospholipase L2 (2-acylglycerophosphotidate, n-C16:1), encoded by g.32397.CDS.5723 or g.32397.CDS.3598.
- 2-octadecanoyl-sn-glycerol 3-phosphate + Water -> Glycerol 3-phosphate + 2 proton + octadecanoate (n-C18:0) in the cytosol. Lysophospholipase L2 (2-acylglycerophosphotidate, n-C18:0) (EC 3.1.1.5), encoded by g.32397.CDS.5723 or g.32397.CDS.3598.
- 2-octadec-11-enoyl-sn-glycerol 3-phosphate + Water -> Glycerol 3-phosphate + 2 proton + octadecenoate (n-C18:1) in the cytosol. Lysophospholipase L2 (2-acylglycerophosphotidate, n-C18:1), encoded by g.32397.CDS.5723 or g.32397.CDS.3598.
- 2-Acyl-sn-glycero-3-phosphoethanolamine (n-C12:0) + Water -> laurate + sn-Glycero-3-phosphoethanolamine + proton in the cytosol. Lysophospholipase L2 (2-acylglycerophosphoethanolamine, n-C12:0), encoded by g.32397.CDS.5723 or g.32397.CDS.3598.
- 2-Acyl-sn-glycero-3-phosphoethanolamine (n-C14:0) + Water -> sn-Glycero-3-phosphoethanolamine + proton + tetradecanoate (n-C14:0) in the cytosol. Lysophospholipase L2 (2-acylglycerophosphoethanolamine, n-C14:0), encoded by g.32397.CDS.5723 or g.32397.CDS.3598.
- 2-Acyl-sn-glycero-3-phosphoethanolamine (n-C14:1) + Water -> sn-Glycero-3-phosphoethanolamine + proton + tetradecenoate (n-C14:1) in the cytosol. Lysophospholipase L2 (2-acylglycerophosphoethanolamine, n-C14:1), encoded by g.32397.CDS.5723 or g.32397.CDS.3598.
- 2-Acyl-sn-glycero-3-phosphoethanolamine (n-C16:0) + Water -> sn-Glycero-3-phosphoethanolamine + proton + Hexadecanoate (n-C16:0) in the cytosol. Lysophospholipase L2 (2-acylglycerophosphoethanolamine, n-C16:0) (EC 3.1.1.5), encoded by g.32397.CDS.5723 or g.32397.CDS.3598.
- 2-Acyl-sn-glycero-3-phosphoethanolamine (n-C16:1) + Water -> sn-Glycero-3-phosphoethanolamine + proton + Hexadecenoate (n-C16:1) in the cytosol. Lysophospholipase L2 (2-acylglycerophosphoethanolamine, n-C16:1), encoded by g.32397.CDS.5723 or g.32397.CDS.3598.
- 2-Acyl-sn-glycero-3-phosphoethanolamine (n-C18:0) + Water -> sn-Glycero-3-phosphoethanolamine + proton + octadecanoate (n-C18:0) in the cytosol. Lysophospholipase L2 (2-acylglycerophosphoethanolamine, n-C18:0) (EC 3.1.1.5), encoded by g.32397.CDS.5723 or g.32397.CDS.3598.
- 2-Acyl-sn-glycero-3-phosphoethanolamine (n-C18:1) + Water -> sn-Glycero-3-phosphoethanolamine + proton + octadecenoate (n-C18:1) in the cytosol. Lysophospholipase L2 (2-acylglycerophosphoethanolamine, n-C18:1), encoded by g.32397.CDS.5723 or g.32397.CDS.3598.
- 2-Acyl-sn-glycero-3-phosphoglycerol (n-C12:0) + Water -> laurate + Glycerophosphoglycerol + proton in the cytosol. Lysophospholipase L2 (2-acylglycerophosphoglycerol, n-C12:0), encoded by g.32397.CDS.5723 or g.32397.CDS.3598.
- 2-Acyl-sn-glycero-3-phosphoglycerol (n-C14:0) + Water -> Glycerophosphoglycerol + proton + tetradecanoate (n-C14:0) in the cytosol. Lysophospholipase L2 (2-acylglycerophosphoglycerol, n-C14:0), encoded by g.32397.CDS.5723 or g.32397.CDS.3598.
- 2-Acyl-sn-glycero-3-phosphoglycerol (n-C14:1) + Water -> Glycerophosphoglycerol + proton + tetradecenoate (n-C14:1) in the cytosol. Lysophospholipase L2 (2-acylglycerophosphoglycerol, n-C14:1), encoded by g.32397.CDS.5723 or g.32397.CDS.3598.
- 2-Acyl-sn-glycero-3-phosphoglycerol (n-C16:0) + Water -> Glycerophosphoglycerol + proton + Hexadecanoate (n-C16:0) in the cytosol. Lysophospholipase L2 (2-acylglycerophosphoglycerol, n-C16:0), encoded by g.32397.CDS.5723 or g.32397.CDS.3598.
- 2-Acyl-sn-glycero-3-phosphoglycerol (n-C16:1) + Water -> Glycerophosphoglycerol + proton + Hexadecenoate (n-C16:1) in the cytosol. Lysophospholipase L2 (2-acylglycerophosphoglycerol, n-C16:1), encoded by g.32397.CDS.5723 or g.32397.CDS.3598.
- 2-Acyl-sn-glycero-3-phosphoglycerol (n-C18:0) + Water -> Glycerophosphoglycerol + proton + octadecanoate (n-C18:0) in the cytosol. Lysophospholipase L2 (2-acylglycerophosphoglycerol, n-C18:0), encoded by g.32397.CDS.5723 or g.32397.CDS.3598.
- 2-Acyl-sn-glycero-3-phosphoglycerol (n-C18:1) + Water -> Glycerophosphoglycerol + proton + octadecenoate (n-C18:1) in the cytosol. Lysophospholipase L2 (2-acylglycerophosphoglycerol, n-C18:1), encoded by g.32397.CDS.5723 or g.32397.CDS.3598.
- CTP + O-phosphonatoethanaminium(1-) + proton -> CDP-ethanolamine(1-) + Diphosphate in the cytosol. Phosphoethanolamine Cytidyltransferase (EC 2.7.7.14), encoded by g.32397.CDS.5292.